One subsystem of 1574624.5 (emmamglass/ProbioticsAndWomensHealth), a genome-scale metabolic model of Cutibacterium namnetense: 10 reactions and 15 genes.
The model file names no subsystems; reactions are grouped by the subsystem or pathway that their identifiers have in BiGG, VMH, KEGG or MetaCyc, so a group may be only a fragment of its pathway.
The model names genes by KEGG entries, such as fmr:Fuma_02489. These are probably homologs, not this organism's own genes.

reaction | equation | compartment | EC | gene rule | PMID
'malic' enzyme | L-Malate + NAD <-> NADH + CO2 + Pyruvate | cytosol | 1.1.1.38, 1.1.1.39 | fmr:Fuma_02489 or pac:PPA0888 or pac:PPA0313 | -
Pyruvate:Ubiquinone Oxidoreductase | Ferricytochrome b1 + H2O + Pyruvate <-> Ferrocytochrome b1 + CO2 + Acetate + 2 H+ | cytosol | 1.2.5.1 | cacn:RN83_07815 | -
ATP:acetate adenylyltransferase | ATP + Acetate -> Acetyl adenylate + PPi | cytosol | 6.2.1.1 | msv:Mesil_1587 or pbo:PACID_13950 or pra:PALO_06515 | -
Acetyl Adenylate:Coa Acetyltransferase | CoA + Acetyl adenylate <-> AMP + Acetyl-CoA + H+ | cytosol | 6.2.1.1 | msv:Mesil_1587 or pbo:PACID_13950 or pra:PALO_06515 | -
Acetyl-CoA hydrolase | H2O + Acetyl-CoA -> Acetate + CoA + H+ | cytosol | 3.1.2.1 | dat:HRM2_15970 | -
NTP:pyruvate O2-phosphotransferase | NTP + Pyruvate <-> NDP + Phosphoenolpyruvate + H+ | cytosol | 2.7.1.40 | pac:PPA0769 | -
Phosphoenolpyruvate Carboxykinase (Pyrophosphate) | PPi + Oxaloacetate <-> Phosphate + CO2 + Phosphoenolpyruvate | cytosol | 4.1.1.38 | pac:PPA2334 | -
Ppdk | ATP + Phosphate + Pyruvate -> PPi + AMP + Phosphoenolpyruvate + 2 H+ | cytosol | 2.7.9.1 | pac:PPA2048 | -
(R)-S-Lactoylglutathione methylglyoxal-lyase (isomerizing) | (R)-S-Lactoylglutathione <-> GSH + 2-Oxopropanal | cytosol | 4.4.1.5 | cpro:CPRO_19370 | -
Glyoxalase Ii | H2O + (R)-S-Lactoylglutathione <-> GSH + H+ + D-Lactate | cytosol | 3.1.2.6 | carc:NY10_1788 or aeq:AEQU_1523 or pav:TIA2EST22_05805 | -

Genes: fmr:Fuma_02489, pac:PPA0888, pac:PPA0313, cpro:CPRO_19370, dat:HRM2_15970, cacn:RN83_07815, carc:NY10_1788, aeq:AEQU_1523, pav:TIA2EST22_05805, msv:Mesil_1587, pbo:PACID_13950, pra:PALO_06515, pac:PPA0769, pac:PPA2048, pac:PPA2334

Subsystem: Pyruvate metabolism